One subsystem of AGORA2 Staphylococcus aureus HI111, a genome-scale metabolic model of Staphylococcus aureus HI111, version 2.01: 22 reactions and 23 genes.

- L-aspartate + ATP => 4-Phospho-L-aspartate + ADP in the cytosol. aspartate kinase, irreversible, encoded by 1157002.3.1037.peg or 1157002.3.974.peg.
- L-Aspartate 4-semialdehyde + NADP+ + phosphate <=> 4-Phospho-L-aspartate + H+ + NADPH in the cytosol. aspartate-semialdehyde dehydrogenase (EC 1.2.1.11), encoded by 1157002.3.1038_2.peg.
- Choline + NAD+ => betaine aldehyde + H+ + NADH in the cytosol. choline dehydrogenase (EC 1.1.1.-, 1.1.1.1), encoded by SW9_RS15660.
- betaine aldehyde + H2O + NAD+ => glycine betaine + 2 H+ + NADH in the cytosol. betaine-aldehyde dehydrogenase (EC 1.2.1.8), encoded by SW9_RS15665.
- betaine aldehyde + H2O + NADP+ => glycine betaine + 2 H+ + NADPH in the cytosol. betaine-aldehyde dehydrogenase (EC 1.2.1.8), encoded by SW9_RS15665.
- H+ + 3-hydroxypyruvate + NADH <=> D-glycerate + NAD+ in the cytosol. glycerate dehydrogenase (EC 1.1.1.29), encoded by SW9_RS14145 or SW9_RS06975.
- H+ + 3-hydroxypyruvate + NADPH <=> D-glycerate + NADP+ in the cytosol. Glycerate dehydrogenase (NADP) (EC 1.1.1.79, 1.1.1.81), encoded by SW9_RS06975 or SW9_RS14145.
- L-homoserine + NAD+ <=> L-Aspartate 4-semialdehyde + H+ + NADH in the cytosol. homoserine dehydrogenase (NADH) (EC 1.1.1.3), encoded by 1157002.3.975.peg.
- L-homoserine + NADP+ <=> L-Aspartate 4-semialdehyde + H+ + NADPH in the cytosol. homoserine dehydrogenase (NADPH) (EC 1.1.1.3), encoded by 1157002.3.975.peg.
- ATP + L-homoserine => ADP + H+ + O-phosphonato-L-homoserine(2-) in the cytosol. homoserine kinase (EC 2.7.1.39), encoded by 1157002.3.977_6.peg.
- H2O + O-phosphonato-L-homoserine(2-) => phosphate + L-threonine in the cytosol. Threonine Synthase (EC 4.2.3.1), encoded by 1157002.3.976.peg.
- L-threonine => Acetaldehyde + Glycine in the cytosol. Threonine aldolase, encoded by 1157002.3.963.peg.
- Glycine + H+ + Lipoylprotein => S-Aminomethyldihydrolipoylprotein + CO2 in the cytosol. glycine-cleavage complex (EC 1.4.4.2), encoded by SW9_RS10290 or SW9_RS10295.
- S-Aminomethyldihydrolipoylprotein + 5,6,7,8-Tetrahydrofolate => Dihydrolipolprotein + 5,10-Methylenetetrahydrofolate + Ammonium in the cytosol. glycine cleavage complex (EC 2.1.2.10), encoded by SW9_RS06765 and SW9_RS10300.
- Dihydrolipolprotein + NAD+ => H+ + Lipoylprotein + NADH in the cytosol. glycine-cleavage complex (EC 1.8.1.4), encoded by (unknown gene and SW9_RS06765) or (SW9_RS10290 and SW9_RS06765 and SW9_RS10295).
- L-serine + 5,6,7,8-Tetrahydrofolate <=> Glycine + H2O + 5,10-Methylenetetrahydrofolate in the cytosol. Glycine Hydroxymethyltransferase, Reversible (EC 2.1.2.1), encoded by 1157002.3.1803.peg.
- Acetyl-CoA + Glycine => L-2-amino-3-oxobutanoic acid + CoA in the cytosol. glycine C-acetyltransferase irreversible, encoded by 1157002.3.241_4.peg.
- NAD+ + L-threonine => L-2-amino-3-oxobutanoic acid + H+ + NADH in the cytosol. L-threonine dehydrogenase (EC 1.1.1.103), encoded by 1157002.3.244.peg.
- L-threonine => 2-Oxobutanoate + Ammonium in the cytosol. L-Threonine Deaminase (EC 4.3.1.19), encoded by 1157002.3.1085_2.peg or 1157002.3.1751_3.peg.
- 3-Phospho-D-glycerate + NAD+ <=> 3-phosphonatooxypyruvate(3-) + H+ + NADH in the cytosol. 3-Phospho-D-glycerateNAD+ 2-oxidoreductase (EC 1.1.1.95), encoded by 1157002.3.1428.peg.
- 3-phosphonatooxypyruvate(3-) + L-glutamate => 2-Oxoglutarate + O-Phospho-L-serine in the cytosol. Phosphoserine Transaminase (EC 2.6.1.52), encoded by 1157002.3.1427_3.peg.
- H2O + O-Phospho-L-serine => phosphate + L-serine in the cytosol. Phosphoserine Phosphatase (L-Serine) (EC 3.1.3.3), encoded by 1157002.3.1429_4.peg.

Genes: 1157002.3.1038_2.peg, 1157002.3.1037.peg, 1157002.3.974.peg, SW9_RS15665, SW9_RS15660, SW9_RS10290, SW9_RS10295, SW9_RS06765, SW9_RS10300, 1157002.3.1803.peg, 1157002.3.241_4.peg, SW9_RS14145, SW9_RS06975, 1157002.3.975.peg, 1157002.3.977_6.peg, 1157002.3.1428.peg, 1157002.3.1427_3.peg, 1157002.3.1429_4.peg, 1157002.3.963.peg, 1157002.3.244.peg, 1157002.3.1085_2.peg, 1157002.3.1751_3.peg, 1157002.3.976.peg

Subsystem: Glycine, serine, alanine, and threonine metabolism